One subsystem of . (ModelSEED/MicrobiomeNotebooks), a genome-scale metabolic model of Alistipes ihumii AP11: 4 reactions.
The model file names no subsystems; reactions are grouped by the subsystem or pathway that their identifiers have in BiGG, VMH, KEGG or MetaCyc, so a group may be only a fragment of its pathway.

1. rxn44084_c0, EC 2.7.7.67
   (2S)-2,3-bis{[(3R,7R,11R)-3,7,11,15-tetramethylhexadecyl]oxy}propyl phosphate + CTP -> 5'-O-[({[(2S)-2,3-bis{[(3R,7R,11R)-3,7,11,15-tetramethylhexadecyl]oxy}propoxy]phosphinato}oxy)phosphinato]cytidine + PPi  (cytosol)

2. rxn41413_c0, EC 2.7.8.38
   L-Serine + 5'-O-[({[(2S)-2,3-bis{[(3R,7R,11R)-3,7,11,15-tetramethylhexadecyl]oxy}propoxy]phosphinato}oxy)phosphinato]cytidine -> CMP + H+ + (2S,8S,13R,17R,21R)-2-azaniumyl-13,17,21,25-tetramethyl-5-oxido-8-{[(3R,7R,11R)-3,7,11,15-tetramethylhexadecyl]oxy}-4,6,10-trioxa-5-phosphahexacosan-1-oate 5-oxide  (cytosol)

3. rxn45998_c0
   H+ + (2S,8S,13R,17R,21R)-2-azaniumyl-13,17,21,25-tetramethyl-5-oxido-8-{[(3R,7R,11R)-3,7,11,15-tetramethylhexadecyl]oxy}-4,6,10-trioxa-5-phosphahexacosan-1-oate 5-oxide -> CO2 + 2,3-O-phytanyl-sn-glycero-1-phosphoethanolamine  (cytosol)

4. archaetidylserine decarboxylase
   H+ + (2S,8S,12E,16E,20E)-2-azaniumyl-13,17,21,25-tetramethyl-5-oxido-8-{[(2E,6E,10E)-3,7,11,15-tetramethylhexadeca-2,6,10,14-tetraen-1-yl]oxy}-4,6,10-trioxa-5-phosphahexacosa-12,16,20,24-tetraen-1-oate 5-oxide -> CO2 + 2,3-bis-O-geranylgeranyl-sn-glycero-1-phosphoethanolamine  (cytosol)

Subsystem: archaetidylserine and archaetidylethanolamine biosynthesis